D-fructuronate degradation in an organism or community that the file does not name
Subsystem of GCA_002925905.1 (dienerlab/2026_strain_course), a genome-scale metabolic model of an organism or community that the file does not name. It holds 7 reactions and 14 genes.

- NAD + D-Mannonate <-> H+ + NADH + D-Fructuronate in the cytosol. D-Mannonate:NAD+ 5-oxidoreductase (EC 1.1.1.57), encoded by PRDB01000001_1_1232 or PRDB01000006_1_174 or PRDB01000009_1_174.
- D-Mannonate -> H2O + 2-keto-3-deoxygluconate in the cytosol. D-mannonate hydro-lyase (EC 4.2.1.8), encoded by PRDB01000001_1_1233 or PRDB01000006_1_171.
- ATP + 2-keto-3-deoxygluconate -> H+ + ADP + 2-Keto-3-deoxy-6-phosphogluconate in the cytosol. ATP:2-dehydro-3-deoxy-D-gluconate 6-phosphotransferase (EC 2.7.1.178, 2.7.1.45), encoded by PRDB01000001_1_10 or PRDB01000025_1_61.
- 2-Keto-3-deoxy-6-phosphogluconate <-> Pyruvate + Glyceraldehyde3-phosphate in the cytosol. 2-dehydro-3-deoxy-D-gluconate-6-phosphate D-glyceraldehyde-3-phosphate-lyase (EC 4.1.2.55, 4.1.2.14), encoded by PRDB01000001_1_729 or PRDB01000002_1_393 or PRDB01000015_1_18.
- 2-Dehydro-3-deoxy-D-galactonate 6-phosphate <-> Pyruvate + Glyceraldehyde3-phosphate in the cytosol. 2-dehydro-3-deoxy-D-galactonate-6-phosphate D-glyceraldehyde-3-phosphate-lyase (pyruvate-forming) (EC 4.1.2.55, 4.1.2.14), encoded by PRDB01000001_1_729 or PRDB01000002_1_393 or PRDB01000015_1_18.
- (2R)-2-hydroxy-4-oxopentanedioate <-> Pyruvate + Glyoxalate in the cytosol. D-4-Hydroxy-2-oxoglutarate glyoxylate-lyase (EC 4.1.1.112), encoded by PRDB01000001_1_729 or PRDB01000001_1_990 or PRDB01000001_1_991 or PRDB01000002_1_393 or PRDB01000004_1_274 or PRDB01000004_1_275 or PRDB01000015_1_18.
- ATP + 2-keto-3-deoxygluconate -> H+ + ADP + 2-Dehydro-3-deoxy-D-galactonate 6-phosphate in the cytosol. ATP:2-dehydro-3-deoxy-D-gluconate 6-phosphotransferase (EC 2.7.1.178, 2.7.1.45), encoded by PRDB01000001_1_10 or PRDB01000025_1_61.

Genes: PRDB01000001_1_729, PRDB01000002_1_393, PRDB01000015_1_18, PRDB01000001_1_10, PRDB01000025_1_61, PRDB01000001_1_1232, PRDB01000006_1_174, PRDB01000009_1_174, PRDB01000001_1_1233, PRDB01000006_1_171, PRDB01000001_1_990, PRDB01000001_1_991, PRDB01000004_1_274, PRDB01000004_1_275